One subsystem of AOryzifermentans (Anna-cell/mimeco), a genome-scale metabolic model of an organism or community that the file does not name: 8 reactions and 4 genes.

reaction | equation | compartment | EC | gene rule | PMID
L-proline:NAD+ 2-oxidoreductase | 2 H+ + NADH + 1-Pyrroline-2-carboxylate -> NAD + L-Proline | cytosol | 1.5.1.1 | WP_089178770.1 | -
L-proline:NADP+ 2-oxidoreductase | 2 H+ + NADPH + 1-Pyrroline-2-carboxylate -> NADP + L-Proline | cytosol | 1.5.1.1 | WP_089178770.1 | -
L-Pipecolate:NAD+ 2-oxidoreductase | NAD + L-Pipecolate -> 2 H+ + NADH + delta1-Piperideine-2-carboxylate | cytosol | 1.5.1.1 | WP_089178770.1 | -
L-Pipecolate:NADP+ 2-oxidoreductase | NADP + L-Pipecolate -> 2 H+ + NADPH + delta1-Piperideine-2-carboxylate | cytosol | 1.5.1.1 | WP_089178770.1 | -
L-2-Aminoadipate-6-semialdehyde:NAD(P)+ 6-oxidoreductase | PPi + alpha-Aminoadipoyl-C6-AMP -> ATP + L-2-Aminoadipate | cytosol | 1.2.1.31 | WP_063353568.1 | -
L-2-Aminoadipate:2-oxoglutarate aminotransferase | 2-Oxoglutarate + L-2-Aminoadipate <-> L-Glutamate + 2-Oxoadipate | cytosol | 2.6.1.39 | WP_089179365.1 or WP_089179366.1 | -
L-2-Aminoadipate-6-semialdehyde:NAD+ 6-oxidoreductase | H2O + NAD + 2-Aminoadipate 6-semialdehyde <-> 2 H+ + NADH + L-2-Aminoadipate | cytosol | 1.2.1.31 | WP_063353568.1 | -
L-2-Aminoadipate-6-semialdehyde:NADP+ 6-oxidoreductase | H2O + NADP + 2-Aminoadipate 6-semialdehyde <-> 2 H+ + NADPH + L-2-Aminoadipate | cytosol | 1.2.1.31 | WP_063353568.1 | -

Subsystem: L-lysine degradation II (L-pipecolate pathway)